Phenylalanine, tyrosine and tryptophan biosynthesis - Streptococcus suis T15
KEGG pathway ssui00400
Organism: Streptococcus suis T15 (Prokaryotes > Bacteria > Bacilli > Streptococcus)
The steps and any description are KEGG's general ones. This genome's genes are matched to them by orthology.
Class: Metabolism > Amino acid metabolism

Shikimate pathway, phosphoenolpyruvate + erythrose-4P => chorismate (module M00022, partly present):
(1) Phosphoenolpyruvate + D-Erythrose 4-phosphate => 2-Dehydro-3-deoxy-D-arabino-heptonate 7-phosphate. Phosphoenolpyruvate + D-Erythrose 4-phosphate + H2O <=> 2-Dehydro-3-deoxy-D-arabino-heptonate 7-phosphate + Orthophosphate (R01826, EC 2.5.1.54). Catalysed by 3-deoxy-7-phosphoheptulonate synthase: aroF (T15_0712), T15_0713.
(2) 2-Dehydro-3-deoxy-D-arabino-heptonate 7-phosphate => 3-Dehydroquinate. 2-Dehydro-3-deoxy-D-arabino-heptonate 7-phosphate <=> 3-Dehydroquinate + Orthophosphate (R03083, EC 4.2.3.4). Catalysed by 3-dehydroquinate synthase: aroB (T15_0710).
(3) 3-Dehydroquinate <=> 3-Dehydroshikimate. 3-Dehydroquinate <=> 3-Dehydroshikimate + H2O (R03084, EC 4.2.1.10). Catalysed by 3-dehydroquinate dehydratase I: aroD (T15_0699).
(4) 3-Dehydroshikimate <=> Shikimate. Reaction R02413. No gene is listed for this step.
(5) Shikimate => Shikimate 3-phosphate. ATP + Shikimate <=> ADP + Shikimate 3-phosphate (R02412, EC 2.7.1.71). Catalysed by shikimate kinase: aroK (T15_1381).
(6) Shikimate 3-phosphate <=> 5-O-(1-Carboxyvinyl)-3-phosphoshikimate. Phosphoenolpyruvate + Shikimate 3-phosphate <=> Orthophosphate + 5-O-(1-Carboxyvinyl)-3-phosphoshikimate (R03460, EC 2.5.1.19). Catalysed by 3-phosphoshikimate 1-carboxyvinyltransferase: aroA (T15_1382).
(7) 5-O-(1-Carboxyvinyl)-3-phosphoshikimate => Chorismate. 5-O-(1-Carboxyvinyl)-3-phosphoshikimate <=> Chorismate + Orthophosphate (R01714, EC 4.2.3.5). Catalysed by chorismate synthase: aroC (T15_0700).

Phenylalanine biosynthesis, chorismate => phenylpyruvate => phenylalanine (module M00024, partly present):
(1) Chorismate <=> Prephenate (R01715, EC 5.4.99.5). Catalysed by chorismate mutase: T15_1538.
(2) Prephenate => Phenylpyruvate. Prephenate <=> Phenylpyruvate + H2O + CO2 (R01373, EC 4.2.1.51). Catalysed by prephenate dehydratase: T15_1380.
(3) Phenylpyruvate <=> L-Phenylalanine. L-Phenylalanine + 2-Oxoglutarate <=> Phenylpyruvate + L-Glutamate (R00694, EC 2.6.1.9). Catalysed by histidinol-phosphate aminotransferase: hisC (T15_1139).

Tyrosine biosynthesis, chorismate => HPP => tyrosine (module M00025, partly present):
(1) Chorismate <=> Prephenate. Reaction R01715 (T15_1538), as in step 1 of module M00024.
(2) Prephenate <=> 3-(4-Hydroxyphenyl)pyruvate. Prephenate + NAD+ <=> 3-(4-Hydroxyphenyl)pyruvate + CO2 + NADH + H+ (R01728, EC 1.3.1.12). Catalysed by prephenate dehydrogenase: tyrA2 (T15_0701).
(3) 3-(4-Hydroxyphenyl)pyruvate <=> L-Tyrosine. L-Tyrosine + 2-Oxoglutarate <=> 3-(4-Hydroxyphenyl)pyruvate + L-Glutamate (R00734, EC 2.6.1.9). Catalysed by histidinol-phosphate aminotransferase: hisC.

Further reactions:
* Indoleglycerol phosphate <=> L-Tryptophan. L-Serine + Indoleglycerol phosphate <=> L-Tryptophan + D-Glyceraldehyde 3-phosphate + H2O (R02722, EC 4.2.1.20). Catalysed by tryptophan synthase beta chain: trpB (T15_1740).
* L-Arogenate => L-Phenylalanine. L-Arogenate <=> L-Phenylalanine + H2O + CO2 (R00691, EC 4.2.1.51). Catalysed by prephenate dehydratase: T15_1380.
* Indoleglycerol phosphate <=> Indole. Indoleglycerol phosphate <=> Indole + D-Glyceraldehyde 3-phosphate (R02340, EC 4.2.1.20). Catalysed by tryptophan synthase beta chain: trpB.
* Indole => L-Tryptophan. L-Serine + Indole <=> L-Tryptophan + H2O (R00674, EC 4.2.1.20). Catalysed by tryptophan synthase beta chain: trpB.
